# Carbon metabolism - Lepeophtheirus salmonis (salmon louse)
KEGG pathway lsm01200
Organism: Lepeophtheirus salmonis (salmon louse) (Eukaryotes > Animals > other Arthropods > Crustaceans)
The steps and any description are KEGG's general ones. This genome's genes are matched to them by orthology.
Class: Pathway map

## Pentose phosphate pathway (Pentose phosphate cycle) (module M00004, complete in this genome)
Step 1: beta-D-Glucose 6-phosphate => D-Glucono-1,5-lactone 6-phosphate. beta-D-Glucose 6-phosphate + NADP+ <=> D-Glucono-1,5-lactone 6-phosphate + NADPH + H+ (R02736, EC 1.1.1.363, 1.1.1.49). Catalysed by glucose-6-phosphate 1-dehydrogenase: 121130118. Alternatively: beta-D-Glucose 6-phosphate + NAD+ <=> D-Glucono-1,5-lactone 6-phosphate + NADH + H+ (R10907, EC 1.1.1.363). Catalysed by glucose-6-phosphate 1-dehydrogenase: 121130118.
Step 2: D-Glucono-1,5-lactone 6-phosphate => 6-Phospho-D-gluconate. D-Glucono-1,5-lactone 6-phosphate + H2O <=> 6-Phospho-D-gluconate (R02035, EC 3.1.1.31). Catalysed by 6-phosphogluconolactonase: Pgls (121125972).
Step 3: 6-Phospho-D-gluconate => D-Ribulose 5-phosphate. 6-Phospho-D-gluconate + NADP+ <=> D-Ribulose 5-phosphate + CO2 + NADPH + H+ (R01528, EC 1.1.1.44). Catalysed by 6-phosphogluconate dehydrogenase: Pgd (121130566). Alternatively: 6-Phospho-D-gluconate + NAD+ <=> D-Ribulose 5-phosphate + CO2 + NADH + H+ (R10221, EC 1.1.1.343). Catalysed by 6-phosphogluconate dehydrogenase: Pgd.
Step 4: D-Ribulose 5-phosphate <=> D-Xylulose 5-phosphate (R01529, EC 5.1.3.1). Catalysed by ribulose-phosphate 3-epimerase: Rpe (121118256).
Step 5: From the product of step 3: D-Ribulose 5-phosphate <=> D-Ribose 5-phosphate. D-Ribose 5-phosphate <=> D-Ribulose 5-phosphate (R01056, EC 5.3.1.6). Catalysed by ribose 5-phosphate isomerase A: Rpi (121123330).
Step 6: D-Ribose 5-phosphate + D-Xylulose 5-phosphate <=> Sedoheptulose 7-phosphate + D-Glyceraldehyde 3-phosphate. Sedoheptulose 7-phosphate + D-Glyceraldehyde 3-phosphate <=> D-Ribose 5-phosphate + D-Xylulose 5-phosphate (R01641, EC 2.2.1.1). Catalysed by transketolase: 121119502.
Step 7: Sedoheptulose 7-phosphate + D-Glyceraldehyde 3-phosphate <=> D-Erythrose 4-phosphate + D-Fructose 6-phosphate (R08575, EC 2.2.1.2). Catalysed by transaldolase: Taldo (121123756).
Step 8: D-Erythrose 4-phosphate + D-Xylulose 5-phosphate <=> D-Fructose 6-phosphate + D-Glyceraldehyde 3-phosphate. D-Fructose 6-phosphate + D-Glyceraldehyde 3-phosphate <=> D-Erythrose 4-phosphate + D-Xylulose 5-phosphate (R01067, EC 2.2.1.1). Catalysed by transketolase: 121119502.
Step 9: D-Fructose 6-phosphate <=> alpha-D-Glucose 6-phosphate. alpha-D-Glucose 6-phosphate <=> D-Fructose 6-phosphate (R13199, EC 5.3.1.9). Catalysed by glucose-6-phosphate isomerase: Pgi (121132654).
Step 10: alpha-D-Glucose 6-phosphate <=> beta-D-Glucose 6-phosphate (R02739, EC 5.3.1.9). Catalysed by glucose-6-phosphate isomerase: Pgi.

## Glycolysis (Embden-Meyerhof pathway), glucose => pyruvate (module M00001, complete in this genome)
Step 1: alpha-D-Glucose => alpha-D-Glucose 6-phosphate. ATP + alpha-D-Glucose <=> ADP + alpha-D-Glucose 6-phosphate (R01786, EC 2.7.1.1). Catalysed by hexokinase: 121113812, 121116916, 121126865, 121132337.
Step 2: alpha-D-Glucose 6-phosphate <=> D-Fructose 6-phosphate. Reaction R13199 (Pgi), as in step 9 of module M00004.
Step 3: D-Fructose 6-phosphate => D-Fructose 1,6-bisphosphate. ATP + D-Fructose 6-phosphate <=> ADP + D-Fructose 1,6-bisphosphate (R00756, EC 2.7.1.11). Catalysed by 6-phosphofructokinase 1: Pfk (121122451).
Step 4: D-Fructose 1,6-bisphosphate <=> Glycerone phosphate + D-Glyceraldehyde 3-phosphate (R01068, EC 4.1.2.13). Catalysed by fructose-bisphosphate aldolase, class I: 121113592; fructose-bisphosphate aldolase, class II: 121122444.
Step 5: Glycerone phosphate <=> D-Glyceraldehyde 3-phosphate. D-Glyceraldehyde 3-phosphate <=> Glycerone phosphate (R01015, EC 5.3.1.1). Catalysed by triosephosphate isomerase (TIM): Tpi (121115755).
Step 6: D-Glyceraldehyde 3-phosphate <=> 3-Phospho-D-glyceroyl phosphate. D-Glyceraldehyde 3-phosphate + Orthophosphate + NAD+ <=> 3-Phospho-D-glyceroyl phosphate + NADH + H+ (R01061, EC 1.2.1.12). Catalysed by glyceraldehyde 3-phosphate dehydrogenase (phosphorylating): 121116567, 121125960, 121130959.
Step 7: 3-Phospho-D-glyceroyl phosphate <=> 3-Phospho-D-glycerate. ATP + 3-Phospho-D-glycerate <=> ADP + 3-Phospho-D-glyceroyl phosphate (R01512, EC 2.7.2.3). Catalysed by phosphoglycerate kinase: Pgk (121129006), 121130810.
Step 8: 3-Phospho-D-glycerate <=> 2-Phospho-D-glycerate. 2-Phospho-D-glycerate <=> 3-Phospho-D-glycerate (R01518, EC 5.4.2.11). Catalysed by 2,3-bisphosphoglycerate-dependent phosphoglycerate mutase: Pglym78 (121117370).
Step 9: 2-Phospho-D-glycerate <=> Phosphoenolpyruvate. 2-Phospho-D-glycerate <=> Phosphoenolpyruvate + H2O (R00658, EC 4.2.1.11). Catalysed by enolase 1/2/3: Eno (121117855).
Step 10: Phosphoenolpyruvate => Pyruvate. ATP + Pyruvate <=> ADP + Phosphoenolpyruvate (R00200, EC 2.7.1.40). Catalysed by pyruvate kinase: 121113897, 121115090, 121129056.

## Citrate cycle (TCA cycle, Krebs cycle) (module M00009, complete in this genome)
Step 1: Acetyl-CoA + Oxaloacetate <=> Citrate. Citrate + CoA <=> Acetyl-CoA + H2O + Oxaloacetate (R00351, EC 2.3.3.1). Catalysed by citrate synthase: kdn (121127255).
Step 2: Citrate => Isocitrate. Citrate <=> cis-Aconitate + H2O (R01325, EC 4.2.1.3). Catalysed by aconitate hydratase: 121116431, 121121680. Then: Isocitrate <=> cis-Aconitate + H2O (R01900, EC 4.2.1.3). Catalysed by aconitate hydratase: 121116431, 121121680. Alternatively: Citrate <=> Isocitrate (R01324, EC 4.2.1.3). Catalysed by aconitate hydratase: 121116431, 121121680.
Step 3: Isocitrate => 2-Oxoglutarate. Isocitrate + NADP+ <=> Oxalosuccinate + NADPH + H+ (R01899, EC 1.1.1.42). Catalysed by isocitrate dehydrogenase: Idh (121122337), 121132306. Then: Oxalosuccinate <=> 2-Oxoglutarate + CO2 (R00268, EC 1.1.1.42). Catalysed by isocitrate dehydrogenase: Idh, 121132306. Alternatively: Isocitrate + NADP+ <=> 2-Oxoglutarate + CO2 + NADPH + H+ (R00267, EC 1.1.1.42). Catalysed by isocitrate dehydrogenase: Idh, 121132306. Alternatively: Isocitrate + NAD+ <=> 2-Oxoglutarate + CO2 + NADH + H+ (R00709, EC 1.1.1.41). Catalysed by isocitrate dehydrogenase (NAD+): Idh3a (121117983), Idh3g (121124232), 121124587, 121124899.
Step 4: 2-Oxoglutarate + Enzyme N6-(lipoyl)lysine => [Dihydrolipoyllysine-residue succinyltransferase] S-succinyldihydrolipoyllysine. 2-Oxoglutarate + Thiamin diphosphate <=> 3-Carboxy-1-hydroxypropyl-ThPP + CO2 (R00621, EC 1.2.4.2). Catalysed by 2-oxoglutarate dehydrogenase E1 component: 121123663, 121127342. Then: 3-Carboxy-1-hydroxypropyl-ThPP + Enzyme N6-(lipoyl)lysine <=> [Dihydrolipoyllysine-residue succinyltransferase] S-succinyldihydrolipoyllysine + Thiamin diphosphate (R03316, EC 1.2.4.2). Catalysed by 2-oxoglutarate dehydrogenase E1 component: 121123663, 121127342. Alternatively: 2-Oxoglutarate + Enzyme N6-(lipoyl)lysine <=> [Dihydrolipoyllysine-residue succinyltransferase] S-succinyldihydrolipoyllysine + CO2 (R01700, EC 1.2.4.2). Catalysed by 2-oxoglutarate dehydrogenase E1 component: 121123663, 121127342.
Step 5: [Dihydrolipoyllysine-residue succinyltransferase] S-succinyldihydrolipoyllysine => Succinyl-CoA + Enzyme N6-(dihydrolipoyl)lysine. Succinyl-CoA + Enzyme N6-(dihydrolipoyl)lysine <=> CoA + [Dihydrolipoyllysine-residue succinyltransferase] S-succinyldihydrolipoyllysine (R02570, EC 2.3.1.61). Catalysed by 2-oxoglutarate dehydrogenase E2 component (dihydrolipoamide succinyltransferase): 121121256.
Step 6: Enzyme N6-(dihydrolipoyl)lysine => Enzyme N6-(lipoyl)lysine. Enzyme N6-(dihydrolipoyl)lysine + NAD+ <=> Enzyme N6-(lipoyl)lysine + NADH + H+ (R07618, EC 1.8.1.4). Catalysed by dihydrolipoyl dehydrogenase: 121121038.
Step 7: Succinyl-CoA <=> Succinate. GTP + Succinate + CoA <=> GDP + Orthophosphate + Succinyl-CoA (R00432, EC 6.2.1.4). Catalysed by succinyl-CoA synthetase alpha subunit: Scsalpha1 (121113647); succinyl-CoA synthetase beta subunit: ScsbetaA (121116334), ScsbetaG (121126235). Alternatively: ITP + Succinate + CoA <=> IDP + Orthophosphate + Succinyl-CoA (R00727, EC 6.2.1.4). Catalysed by succinyl-CoA synthetase alpha subunit: Scsalpha1; succinyl-CoA synthetase beta subunit: ScsbetaA, ScsbetaG.
Step 8: Succinate <=> Fumarate. Quinone + Succinate <=> Hydroquinone + Fumarate (R02164, EC 1.3.5.1). Catalysed by succinate dehydrogenase (ubiquinone) flavoprotein subunit: SdhA (121125099); succinate dehydrogenase (ubiquinone) iron-sulfur subunit: 121127655; succinate dehydrogenase (ubiquinone) cytochrome b560 subunit: 121132609; succinate dehydrogenase (ubiquinone) membrane anchor subunit: SdhD (121122757).
Step 9: Fumarate <=> (S)-Malate. (S)-Malate <=> Fumarate + H2O (R01082, EC 4.2.1.2). Catalysed by fumarate hydratase, class II: 121128721.
Step 10: (S)-Malate <=> Oxaloacetate. (S)-Malate + NAD+ <=> Oxaloacetate + NADH + H+ (R00342, EC 1.1.1.37). Catalysed by malate dehydrogenase: Mdh1 (121123715); malate dehydrogenase: Mdh2 (121121272).

## Glycine cleavage system (module M00621, complete in this genome)
Step 1: Glycine + Lipoylprotein <=> [Protein]-S8-aminomethyldihydrolipoyllysine + CO2 (R03425, EC 1.4.4.2). Catalysed by glycine cleavage system P protein (glycine dehydrogenase): 121117708.
Step 2: [Protein]-S8-aminomethyldihydrolipoyllysine + Tetrahydrofolate <=> Dihydrolipoylprotein + 5,10-Methylenetetrahydrofolate + Ammonia (R04125, EC 2.1.2.10). Catalysed by glycine cleavage system T protein (aminomethyltransferase): 121117808.
Step 3: Dihydrolipoylprotein => Lipoylprotein. Dihydrolipoylprotein + NAD+ <=> Lipoylprotein + NADH + H+ (R03815, EC 1.8.1.4). Catalysed by dihydrolipoyl dehydrogenase: 121121038.
Step 4: From the substrate of step 2: Glycine + Tetrahydrofolate => Ammonia + 5,10-Methylenetetrahydrofolate. Glycine + Tetrahydrofolate + NAD+ <=> 5,10-Methylenetetrahydrofolate + Ammonia + CO2 + NADH + H+ (R01221, EC 1.4.1.27). Catalysed by glycine cleavage system P protein (glycine dehydrogenase): 121117708; dihydrolipoyl dehydrogenase: 121121038; glycine cleavage system T protein (aminomethyltransferase): 121117808; glycine cleavage system H protein: ppl (121129070).

## Reductive pentose phosphate cycle (Calvin cycle) (module M00165, partly present)
Step 1: CO2 + D-Ribulose 1,5-bisphosphate => 3-Phospho-D-glycerate. Reaction R00024. No gene is listed for this step.
Step 2: 3-Phospho-D-glycerate <=> 3-Phospho-D-glyceroyl phosphate. Reaction R01512 (Pgk, 121130810), as in step 7 of module M00001.
Step 3: 3-Phospho-D-glyceroyl phosphate <=> D-Glyceraldehyde 3-phosphate. Reaction R01061 (121116567, 121125960, 121130959), as in step 6 of module M00001.
Step 4: D-Glyceraldehyde 3-phosphate <=> Glycerone phosphate. Reaction R01015 (Tpi), as in step 5 of module M00001.
Step 5: D-Glyceraldehyde 3-phosphate + Glycerone phosphate <=> D-Fructose 1,6-bisphosphate. Reaction R01068 (121113592, 121122444), as in step 4 of module M00001.
Step 6: D-Fructose 1,6-bisphosphate => D-Fructose 6-phosphate. D-Fructose 1,6-bisphosphate + H2O <=> D-Fructose 6-phosphate + Orthophosphate (R00762, EC 3.1.3.11). Catalysed by fructose-1,6-bisphosphatase I: 121123727, fbp (121127625).
Step 7: D-Fructose 6-phosphate + D-Glyceraldehyde 3-phosphate <=> D-Erythrose 4-phosphate + D-Xylulose 5-phosphate. Reaction R01067 (121119502), as in step 8 of module M00004.
Step 8: D-Erythrose 4-phosphate + Glycerone phosphate => Sedoheptulose 1,7-bisphosphate. Sedoheptulose 1,7-bisphosphate <=> Glycerone phosphate + D-Erythrose 4-phosphate (R01829, EC 4.1.2.13). Catalysed by fructose-bisphosphate aldolase, class I: 121113592; fructose-bisphosphate aldolase, class II: 121122444.
Step 9: From the product of step 7: D-Erythrose 4-phosphate + D-Fructose 6-phosphate <=> Sedoheptulose 7-phosphate + D-Glyceraldehyde 3-phosphate. Reaction R08575 (Taldo), as in step 7 of module M00004.
Step 10: From the product of step 8: Sedoheptulose 1,7-bisphosphate => Sedoheptulose 7-phosphate. Reaction R01845. No gene is listed for this step.
Step 11: Sedoheptulose 7-phosphate + D-Glyceraldehyde 3-phosphate <=> D-Ribose 5-phosphate + D-Xylulose 5-phosphate. Reaction R01641 (121119502), as in step 6 of module M00004.
Step 12: D-Ribose 5-phosphate <=> D-Ribulose 5-phosphate. Reaction R01056 (Rpi), as in step 5 of module M00004.
Step 13: From the product of step 11: D-Xylulose 5-phosphate <=> D-Ribulose 5-phosphate. Reaction R01529 (Rpe), as in step 4 of module M00004.
Step 14: D-Ribulose 5-phosphate => D-Ribulose 1,5-bisphosphate. Reaction R01523. No gene is listed for this step.

## Malonate semialdehyde pathway, propanoyl-CoA => acetyl-CoA (module M00013, partly present)
Step 1: Propanoyl-CoA => Propenoyl-CoA. Electron-transferring flavoprotein + Propanoyl-CoA <=> Reduced electron-transferring flavoprotein + Propenoyl-CoA (R04432, EC 1.3.8.1). Catalysed by butyryl-CoA dehydrogenase: Arc42 (121115131). Alternatively: Propanoyl-CoA + Oxygen <=> Propenoyl-CoA + Hydrogen peroxide (R12356, EC 1.3.3.6). Catalysed by acyl-CoA oxidase: 121115285, 121127602.
Step 2: Propenoyl-CoA => 3-Hydroxypropionyl-CoA. 3-Hydroxypropionyl-CoA <=> Propenoyl-CoA + H2O (R03045, EC 4.2.1.17). Catalysed by enoyl-CoA hydratase: Echs1 (121130405).
Step 3: 3-Hydroxypropionyl-CoA => 3-Hydroxypropanoate. 3-Hydroxypropanoate + CoA <=> 3-Hydroxypropionyl-CoA + H2O (R03158, EC 3.1.2.4). Catalysed by 3-hydroxyisobutyryl-CoA hydrolase: Hibch (121123007), 121128297.
Step 4: 3-Hydroxypropanoate => 3-Oxopropanoate. Reaction R01608. No gene is listed for this step.
Step 5: 3-Oxopropanoate => Acetyl-CoA. 3-Oxopropanoate + CoA + NAD+ <=> Acetyl-CoA + CO2 + NADH + H+ (R00705, EC 1.2.1.18, 1.2.1.27). Catalysed by malonate-semialdehyde dehydrogenase (acetylating) / methylmalonate-semialdehyde dehydrogenase: 121117335. Alternatively: 3-Oxopropanoate + CoA + NADP+ <=> Acetyl-CoA + CO2 + NADPH + H+ (R00706, EC 1.2.1.18). Catalysed by malonate-semialdehyde dehydrogenase (acetylating) / methylmalonate-semialdehyde dehydrogenase: 121117335.

## Photorespiration (module M00532, partly present)
Step 1: D-Ribulose 1,5-bisphosphate => 2-Phosphoglycolate + 3-Phospho-D-glycerate. Reaction R03140. No gene is listed for this step.
Step 2: 2-Phosphoglycolate => Glycolate. 2-Phosphoglycolate + H2O <=> Glycolate + Orthophosphate (R01334, EC 3.1.3.18). Catalysed by phosphoglycolate phosphatase: 121117253.
Step 3: Glycolate + Oxygen => Glyoxylate + Hydrogen peroxide. Reaction R00475. No gene is listed for this step.
Step 4: Hydrogen peroxide => Oxygen. 2 Hydrogen peroxide <=> Oxygen + 2 H2O (R00009, EC 1.11.1.6). Catalysed by catalase: 121119793.
Step 5: From the product of step 3: Glyoxylate + L-Glutamate => 2-Oxoglutarate + Glycine. Glycine + 2-Oxoglutarate <=> Glyoxylate + L-Glutamate (R00372, EC 2.6.1.44). Catalysed by alanine-glyoxylate transaminase / (R)-3-amino-2-methylpropionate-pyruvate transaminase: 121119659.
- Alternative to step 5: Glyoxylate => Glycine. L-Alanine + Glyoxylate <=> Pyruvate + Glycine (R00369, EC 2.6.1.44). Catalysed by alanine-glyoxylate transaminase / (R)-3-amino-2-methylpropionate-pyruvate transaminase: 121119659.
Step 6: Glycine => L-Serine. 5,10-Methylenetetrahydrofolate + Glycine + H2O <=> Tetrahydrofolate + L-Serine (R00945, EC 2.1.2.1). Catalysed by glycine hydroxymethyltransferase: 121121226, 121131735.
Step 7: L-Serine + Glyoxylate => Hydroxypyruvate + Glycine. Reaction R00588. No gene is listed for this step.
Step 8: Hydroxypyruvate => D-Glycerate. Reaction R01388 or R01392. No gene is listed for this step.
Step 9: D-Glycerate => 3-Phospho-D-glycerate. Reaction R01514. No gene is listed for this step.
Step 10: From the product of step 7: Glycine => Ammonia. Reaction R01221 (121117708, 121121038, 121117808, ppl), as in step 4 of module M00621.

## C4-dicarboxylic acid cycle, NAD - malic enzyme type (module M00171, partly present)
Step 1: Phosphoenolpyruvate => Oxaloacetate. Reaction R00345. No gene is listed for this step.
Step 2: Oxaloacetate <=> L-Aspartate. L-Aspartate + 2-Oxoglutarate <=> Oxaloacetate + L-Glutamate (R00355, EC 2.6.1.1). Catalysed by aspartate aminotransferase, cytoplasmic: 121115312, 121118141; aspartate aminotransferase, mitochondrial: 121117424.
Step 3: L-Aspartate <=> Oxaloacetate. Reaction R00355 (121115312, 121118141, 121117424), as in step 2 of module M00171.
Step 4: Oxaloacetate <=> (S)-Malate. Reaction R00342 (Mdh1, Mdh2), as in step 10 of module M00009.
Step 5: (S)-Malate <=> Pyruvate. (S)-Malate + NAD+ <=> Pyruvate + CO2 + NADH + H+ (R00214, EC 1.1.1.39). Catalysed by malate dehydrogenase (decarboxylating): 121127274.
Step 6: Pyruvate <=> L-Alanine. L-Alanine + 2-Oxoglutarate <=> Pyruvate + L-Glutamate (R00258, EC 2.6.1.2). Catalysed by alanine transaminase: 121132313.
Step 7: L-Alanine <=> Pyruvate. Reaction R00258 (121132313), as in step 6 of module M00171.
Step 8: Pyruvate => Phosphoenolpyruvate. Reaction R00206. No gene is listed for this step.

## Propanoyl-CoA metabolism, propanoyl-CoA => succinyl-CoA (module M00741, partly present)
Step 1: Propanoyl-CoA => (S)-Methylmalonyl-CoA. ATP + Propanoyl-CoA + HCO3- <=> ADP + Orthophosphate + (S)-Methylmalonyl-CoA (R01859, EC 6.4.1.3). Catalysed by propionyl-CoA carboxylase alpha subunit: 121122378; propionyl-CoA carboxylase beta subunit: 121121243.
Step 2: (S)-Methylmalonyl-CoA => (R)-Methylmalonyl-CoA. Reaction R02765. No gene is listed for this step.
Step 3: (R)-Methylmalonyl-CoA <=> Succinyl-CoA (R00833, EC 5.4.99.2). Catalysed by methylmalonyl-CoA mutase: 121119611.

## Further reactions
- Crotonoyl-CoA <=> (S)-3-Hydroxybutanoyl-CoA. (S)-3-Hydroxybutanoyl-CoA <=> Crotonoyl-CoA + H2O (R03026, EC 4.2.1.17). Catalysed by enoyl-CoA hydratase: Echs1.
- Acetoacetyl-CoA <=> Acetyl-CoA. 2 Acetyl-CoA <=> CoA + Acetoacetyl-CoA (R00238, EC 2.3.1.9). Catalysed by acetyl-CoA C-acetyltransferase: Acat2 (121123375), Acat1 (121127472).
- Pyruvate => Oxaloacetate. ATP + Pyruvate + HCO3- <=> ADP + Orthophosphate + Oxaloacetate (R00344, EC 6.4.1.1). Catalysed by pyruvate carboxylase: PCB (121122201).
- D-Glycerate => 2-Phospho-D-glycerate. D-Glycerate + ATP <=> 2-Phospho-D-glycerate + ADP (R08572, EC 2.7.1.165). Catalysed by glycerate 2-kinase: 121114588.
- Acetate => Acetyl-CoA. ATP + Acetate + CoA <=> AMP + Diphosphate + Acetyl-CoA (R00235, EC 6.2.1.1). Catalysed by acetyl-CoA synthetase: AcCoAS (121117432), 121128998.
- Glycerone => Glycerone phosphate. ATP + Glycerone <=> ADP + Glycerone phosphate (R01011, EC 2.7.1.29). Catalysed by triose/dihydroxyacetone kinase / FAD-AMP lyase (cyclizing): 121117096.
- (S)-Malate <=> Pyruvate + CO2. (S)-Malate + NADP+ <=> Pyruvate + CO2 + NADPH + H+ (R00216, EC 1.1.1.40). Catalysed by malate dehydrogenase (oxaloacetate-decarboxylating)(NADP+): 121123397.
- D-Ribose 5-phosphate <=> 5-Phospho-alpha-D-ribose 1-diphosphate. ATP + D-Ribose 5-phosphate <=> AMP + 5-Phospho-alpha-D-ribose 1-diphosphate (R01049, EC 2.7.6.1). Catalysed by ribose-phosphate pyrophosphokinase: 121119917, 121132574.
- 2-Oxoglutarate <=> L-Glutamate. L-Glutamate + NADP+ + H2O <=> 2-Oxoglutarate + Ammonia + NADPH + H+ (R00248, EC 1.4.1.3). Catalysed by glutamate dehydrogenase (NAD(P)+): Gdh (121120879).
- Pyruvate => Acetyl-CoA. Pyruvate + CoA + NAD+ <=> Acetyl-CoA + CO2 + NADH + H+ (R00209, EC 1.2.1.104). Catalysed by pyruvate dehydrogenase E1 component subunit alpha: 121128573; pyruvate dehydrogenase E1 component subunit beta: Pdhb (121118948); dihydrolipoyl dehydrogenase: 121121038; pyruvate dehydrogenase E2 component (dihydrolipoyllysine-residue acetyltransferase): 121123767, muc (121131405).
- Butanoyl-CoA => Crotonoyl-CoA. Butanoyl-CoA + FAD <=> FADH2 + Crotonoyl-CoA (R01175, EC 1.3.3.6, 1.3.8.1). Catalysed by acyl-CoA oxidase: 121115285, 121127602; butyryl-CoA dehydrogenase: Arc42.
- 2-Oxoglutarate => Succinyl-CoA. 2-Oxoglutarate + CoA + NAD+ <=> Succinyl-CoA + CO2 + NADH + H+ (R08549, EC 1.2.1.105). Catalysed by 2-oxoglutarate dehydrogenase E1 component: 121123663, 121127342; dihydrolipoyl dehydrogenase: 121121038; 2-oxoglutarate dehydrogenase E2 component (dihydrolipoamide succinyltransferase): 121121256.
- alpha-D-Glucose 6-phosphate <=> beta-D-Fructose 6-phosphate (R02740, EC 5.3.1.9). Catalysed by glucose-6-phosphate isomerase: Pgi.

## Modules complete in this genome
- Citrate cycle, first carbon oxidation, oxaloacetate => 2-oxoglutarate (M00010)
- Citrate cycle, second carbon oxidation, 2-oxoglutarate => oxaloacetate (M00011)
- Glycolysis, core module involving three-carbon compounds (M00002)
- Pentose phosphate pathway (Pentose phosphate cycle) (M00004)
- PRPP biosynthesis, ribose-5P => PRPP (M00005)
- Pentose phosphate pathway, oxidative phase, glucose-6P => ribulose-5P (M00006)
- Glycolysis (Embden-Meyerhof pathway), glucose => pyruvate (M00001)
- Pentose phosphate pathway, non-oxidative phase, fructose-6P => ribose-5P (M00007)
- Citrate cycle (TCA cycle, Krebs cycle) (M00009)
- Glycine cleavage system (M00621)
- Pyruvate oxidation, pyruvate => acetyl-CoA (M00307)
